One subsystem of Model Exported from COBRA Toolbox (hongzhonglu/yeast_GEM_multi_omics_analysis), a genome-scale metabolic model of Saccharomyces cerevisiae S288C: 11 reactions and 7 genes.

1. 4-amino-4-deoxychorismate synthase
   chorismate + L-glutamine => 4-amino-4-deoxychorismate + L-glutamate  (cytoplasm)
   Genes: ABZ1

2. 4-aminobenzoate synthase
   4-amino-4-deoxychorismate => 4-aminobenzoate + H+ + pyruvate  (cytoplasm)
   Genes: ABZ2

3. dihydrofolate synthase
   7,8-dihydropteroate + ATP + L-glutamate => ADP + dihydrofolic acid + H+ + phosphate  (cytoplasm)
   Genes: FOL3
   Note: MetaNetX ID curated (PR #220)

4. dihydrofolate reductase
   dihydrofolic acid + H+ + NADPH => NADP(+) + THF  (cytoplasm)
   Genes: DFR1

5. dihydroneopterin aldolase
   7,8-dihydroneopterin => 2-amino-6-(hydroxymethyl)-7,8-dihydropteridin-4-ol + glycolaldehyde  (cytoplasm)
   Genes: FOL1

6. 2-amino-4-hydroxy-6-hydroxymethyldihydropteridine diphosphokinase
   2-amino-6-(hydroxymethyl)-7,8-dihydropteridin-4-ol + ATP => (2-amino-4-hydroxy-7,8-dihydropteridin-6-yl)methyl trihydrogen diphosphate + AMP + H+  (cytoplasm)
   Genes: FOL1

7. dihydropteroate synthase
   (2-amino-4-hydroxy-7,8-dihydropteridin-6-yl)methyl trihydrogen diphosphate + 4-aminobenzoate => 7,8-dihydropteroate + diphosphate  (cytoplasm)
   Genes: FOL1
   Note: MetaNetX ID curated (PR #220)

8. dihydropteroate synthase
   2-amino-6-(hydroxymethyl)-7,8-dihydropteridin-4-ol + 4-aminobenzoate => 7,8-dihydropteroate + H2O  (cytoplasm)
   Genes: FOL1
   Note: MetaNetX ID curated (PR #220)

9. GTP cyclohydrolase I
   GTP + H2O => 7,8-dihydroneopterin 3'-triphosphate + formate + H+  (cytoplasm)
   Genes: FOL2

10. dihydroneopterin triphosphate pyrophosphatase
   7,8-dihydroneopterin 3'-triphosphate + H2O => 7,8-dihydroneopterin 3'-phosphate + diphosphate + H+  (cytoplasm)

11. dihydroneopterin monophosphate dephosphorylase
   7,8-dihydroneopterin 3'-phosphate + H2O => 7,8-dihydroneopterin + phosphate  (cytoplasm)
   Genes: GET3
   Note: MetaNetX ID curated (PR #220)

Subsystem: Folate biosynthesis